Helicobacter_pylori_26695_SEED_model (dengxiao01/model_contorl): Lipopolysaccharide biosynthesis
Organism: Helicobacter pylori 26695
14 reactions and 10 genes.
The model file names no subsystems; reactions are grouped by the subsystem or pathway that their identifiers have in BiGG, VMH, KEGG or MetaCyc, so a group may be only a fragment of its pathway.

1. mnxr145456c3, EC 2.4.1.182
   UDP + H(+) + lipid A disaccharide (E. coli) <=> UDP-2-N,3-O-bis[(3R)-3-hydroxytetradecanoyl]-alpha-D-glucosamine + 2-N,3-O-bis[(3R)-3-hydroxytetradecanoyl]-alpha-D-glucosaminyl 1-phosphate  (cytoplasm)
   Genes: peg.858

2. mnxr146734c3, EC 3.6.1.54
   UDP-2-N,3-O-bis[(3R)-3-hydroxytetradecanoyl]-alpha-D-glucosamine + H2O => UMP + 2 H(+) + 2-N,3-O-bis[(3R)-3-hydroxytetradecanoyl]-alpha-D-glucosaminyl 1-phosphate  (cytoplasm)

3. mnxr145665c3, EC 2.4.99.12
   alpha-Kdo-(2->6)-lipid IVA + CMP + 3 H(+) <=> CMP-3-deoxy-alpha-D-manno-octulosonic acid + lipid IVA (E. coli)  (cytoplasm)
   Genes: peg.946

4. mnxr145669c3, EC 2.4.99.13
   alpha-Kdo-(2->6)-lipid IVA + CMP-3-deoxy-alpha-D-manno-octulosonic acid <=> CMP + alpha-Kdo-(2->4)-alpha-Kdo-(2->6)-lipid IVA + 3 H(+)  (cytoplasm)
   Genes: peg.946

5. mnxr149152c3, EC 2.3.1.-, 2.3.1.241
   alpha-Kdo-(2->4)-alpha-Kdo-(2->6)-lipid IVA + Dodecanoyl-ACP => dodecanoyl-(Kdo)2-lipid IVA + ACP  (cytoplasm)
   Genes: peg.276

6. mnxr149107c3, EC 2.3.1.-
   myristoyl-[acyl-carrier protein] + dodecanoyl-(Kdo)2-lipid IVA => alpha-Kdo-(2->4)-alpha-Kdo-(2->6)-lipid A + ACP  (cytoplasm)

7. mnxr146649c3, EC 2.3.1.129
   UDP-N-acetyl-alpha-D-glucosamine + (3R)-3-Hydroxytetradecanoyl-[acyl-carrier protein] => UDP-3-O-[(3R)-3-hydroxytetradecanoyl]-N-acetyl-alpha-D-glucosamine + ACP  (cytoplasm)
   Genes: peg.1362

8. mnxr192046c3, EC 3.5.1.108
   UDP-3-O-[(3R)-3-hydroxytetradecanoyl]-N-acetyl-alpha-D-glucosamine + H2O <=> UDP-3-O-[(3R)-3-hydroxytetradecanoyl]-alpha-D-glucosamine + acetate  (cytoplasm)
   Genes: peg.1039

9. mnxr146624c3, EC 2.3.1.191
   UDP-3-O-[(3R)-3-hydroxytetradecanoyl]-alpha-D-glucosamine + (3R)-3-Hydroxytetradecanoyl-[acyl-carrier protein] => UDP-2-N,3-O-bis[(3R)-3-hydroxytetradecanoyl]-alpha-D-glucosamine + ACP  (cytoplasm)
   Genes: peg.193

10. mnxr148108c3, EC 2.7.7.38
   CTP + 2 H(+) + 3-deoxy-D-manno-octulosonate => CMP-3-deoxy-alpha-D-manno-octulosonic acid + diphosphate  (cytoplasm)
   Genes: peg.226

11. mnxr151867c3, EC 5.3.1.28
   D-sedoheptulose 7-phosphate <=> D-glycero-beta-D-manno-heptose 7-phosphate  (cytoplasm)
   Genes: peg.848

12. mnxr151869c3, EC 2.7.1.167
   H(+) + ADP + D-glycero-beta-D-manno-heptose 1,7-bisphosphate <=> ATP + D-glycero-beta-D-manno-heptose 7-phosphate  (cytoplasm)
   Genes: peg.849

13. mnxr191116c3, EC 3.1.3.82
   D-glycero-beta-D-manno-heptose 1,7-bisphosphate + H2O => D-glycero-beta-D-manno-heptose 1-phosphate + phosphate  (cytoplasm)
   Genes: peg.851

14. mnxr191957c3, EC 2.7.7.70
   ADP-D-glycero-beta-D-manno-heptose + diphosphate <=> D-glycero-beta-D-manno-heptose 1-phosphate + H(+) + ATP  (cytoplasm)
   Genes: peg.849

Genes: peg.858, peg.946, peg.193, peg.1362, peg.226, peg.276, peg.848, peg.849, peg.851, peg.1039